One subsystem of Gut microbiome atlas model msp_0722, a genome-scale metabolic model of Blautia obeum 2 (metagenomic species pangenome msp_0722): 14 reactions.
The model file names no subsystems; reactions are grouped by the subsystem or pathway that their identifiers have in BiGG, VMH, KEGG or MetaCyc, so a group may be only a fragment of its pathway.

1. beta-D-Glucoside glucohydrolase, EC 3.2.1.21
   H2O + CELB => 2 beta-D-Glucose  (cytosol)

2. 1,4-beta-D-Glucan glucohydrolase, EC 3.2.1.74, 3.2.1.21
   H2O + CELB => 2 D-Glucose  (cytosol)

3. Cellobiose:orthophosphate alpha-D-glucosyltransferase, EC 2.4.1.20
   Phosphate + H+ + CELB <=> D-Glucose + Glucose-1-phosphate  (cytosol)

4. Amylomaltase (maltotriose), EC 2.4.1.25
   Maltose + Amylotriose <=> D-Glucose + Maltotetraose  (cytosol)

5. Amylomaltase (maltotetraose), EC 2.4.1.25
   Maltose + Maltotetraose <=> D-Glucose + Maltopentaose  (cytosol)

6. Amylomaltase (maltopentaose), EC 2.4.1.25
   Maltose + Maltopentaose <=> D-Glucose + Maltohexaose  (cytosol)

7. ATP:alpha-D-glucose-1-phosphate adenyltransferase, EC 2.7.7.27
   ATP + Glucose-1-phosphate <=> PPi + ADPglucose  (cytosol)

8. CTP:D-glucose-1-phosphate cytidylyltransferase, EC 2.7.7.33
   CTP + Glucose-1-phosphate <=> PPi + CDP-glucose  (cytosol)

9. 1,4-alpha-D-Glucan:orthophosphate alpha-D-glucosyltransferase, EC 2.4.1.1
   Phosphate + H+ + Starch <=> Glucose-1-phosphate + Amylose  (cytosol)

10. Sucrose 6-phosphate fructohydrolase, EC 3.2.1.26
   H2O + 6-Phosphosucrose => D-glucose-6-phosphate + D-Fructose  (cytosol)

11. Cyclomaltodextrin dextrin-hydrolase (decyclizing), EC 3.2.1.54
   H2O + Cyclomaltodextrin => Maltodextrin  (cytosol)

12. D-Glucoside glucohydrolase, EC 3.2.1.21
   H2O + D-Glucoside => D-Glucose + ROH  (cytosol)

13. 1,4-alpha-D-Glucan maltohydrolase, EC 3.2.1.2
   Starch => 4 D-Glucose + Maltose  (cytosol)

14. alpha-D-Glucoside glucohydrolase, EC 3.2.1.20
   H2O + Maltose => 2 D-Glucose  (cytosol)

Subsystem: Starch and sucrose metabolism